861.5 (emmamglass/PATHGENN): Purine metabolism
Organism: Fusobacterium ulcerans
70 reactions and 84 genes.
The model file names no subsystems; reactions are grouped by the subsystem or pathway that their identifiers have in BiGG, VMH, KEGG or MetaCyc, so a group may be only a fragment of its pathway.
The model names genes by KEGG entries, such as arp:NIES39_A07050. These are probably homologs, not this organism's own genes.

1. Adenylate Cyclase, Nucleus, EC 4.6.1.1
   ATP -> PPi + cAMP + H+  (cytosol)
   Genes: arp:NIES39_A07050 or ant:Arnit_0111 or dwd:DSCW_13720 or emx:FKV68_21460 or lep:Lepto7376_4199 or mtun:MTUNDRAET4_3141 or bof:FQV39_14950 or sok:D0B54_20820 or ter:Tery_3412 or lfs:HFV01_24045

2. Adenosine 3',5'-Phosphate 5'-Nucleotidohydrolase, Nucleus, EC 3.1.4.17, 3.1.4.53
   H2O + cAMP -> AMP + H+  (cytosol)
   Genes: eio:H9L01_08020 or mel:Metbo_0964

3. Guanylate Cyclase, Nucleus, EC 4.6.1.1, 4.6.1.2
   GTP -> cGMP + PPi + H+  (cytosol)
   Genes: arp:NIES39_A07050 or ant:Arnit_0111 or dwd:DSCW_13720 or emx:FKV68_21460 or lep:Lepto7376_4199 or mtun:MTUNDRAET4_3141 or bof:FQV39_14950 or sok:D0B54_20820 or ter:Tery_3412 or lfs:HFV01_24045

4. 3.6.4.9-RXN, EC 3.6.1.15, 3.6.1.3, 3.6.1.5
   H2O + ATP -> ADP + Phosphate + H+  (cytosol)
   Genes: ful:C4N20_00715 or saf:SULAZ_1426 or cfm:BJL90_02685 or aaxa:NCTC10138_00241 or ful:C4N20_03675 or ccu:Ccur_11220 or cthd:CDO33_11130 or ebg:FAI37_11270

5. 2'-Deoxyguanosine 5'-diphosphate:oxidized-thioredoxin, EC 1.17.4.1
   GDP + trdrd <-> dGDP + H2O + trdox  (cytosol)
   Genes: ful:C4N20_07850 or pro:HMPREF0669_00685 or ful:C4N20_01385 or ful:C4N20_07845

6. Dgmp Phosphotransferase, EC 2.7.4.12, 2.7.4.8
   ATP + H+ + dGMP <-> ADP + dGDP  (cytosol)
   Genes: ful:C4N20_05285

7. dATP:pyruvate O2-phosphotransferase, EC 2.7.1.40
   Phosphoenolpyruvate + H+ + dGDP <-> Pyruvate + dGTP  (cytosol)
   Genes: ful:C4N20_13090 or ful:C4N20_05140

8. GTP:pyruvate 2-O-phosphotransferase, EC 2.7.1.40
   GDP + Phosphoenolpyruvate + H+ <-> Pyruvate + GTP  (cytosol)
   Genes: ful:C4N20_13090 or ful:C4N20_05140

9. dATP:pyruvate 2-O-phosphotransferase, EC 2.7.1.40
   Phosphoenolpyruvate + H+ + dADP <-> dATP + Pyruvate  (cytosol)
   Genes: ful:C4N20_13090 or ful:C4N20_05140

10. 2'-Deoxyguanosine 5'-triphosphate diphosphohydrolase, EC 3.6.1.-, 3.6.1.19
   dGTP + H2O -> dGMP + PPi + 2 H+  (cytosol)
   Genes: pbq:C3V37_07720 or ntr:B0W44_04475 or cst:CLOST_0588 or ful:C4N20_02265

11. 2'-Deoxyguanosine 5'-monophosphate phosphohydrolase, EC 3.1.3.5
   H2O + dGMP -> Phosphate + Deoxyguanosine  (cytosol)
   Genes: ful:C4N20_04065 or vpn:A21D_00711 or ful:C4N20_01965

12. dGTP triphosphohydrolase, EC 3.1.5.1
   H2O + dGTP <-> Deoxyguanosine + H+ + Triphosphate  (cytosol)
   Genes: coa:DR71_408 or bcep:APZ15_00265

13. 2'-Deoxyadenosine 5'-diphosphate:oxidized-thioredoxin, EC 1.17.4.1
   ADP + trdrd <-> dADP + H2O + trdox  (cytosol)
   Genes: ful:C4N20_07850 or pro:HMPREF0669_00685 or ful:C4N20_01385 or ful:C4N20_07845

14. Atp:Damp Phosphotransferase, EC 2.7.4.11, 2.7.4.3
   dAMP + ATP + H+ <-> ADP + dADP  (cytosol)
   Genes: ful:C4N20_06785

15. Phosphoribosylaminoimidazole-Succinocarboxamide Synthetase, EC 6.3.2.6
   L-Aspartate + 5'-Phosphoribosyl-4-carboxy-5-aminoimidazole + ATP -> SAICAR + ADP + Phosphate + 2 H+  (cytosol)
   Genes: ful:C4N20_11795 or ful:C4N20_13415

16. 6-N-(1,2-Dicarboxyethyl)Amp Amp-Lyase, EC 4.3.2.2
   SAICAR <-> Fumarate + AICAR  (cytosol)
   Genes: ful:C4N20_06985

17. 6-N-(1,2-dicarboxyethyl)AMP AMP-lyase, EC 4.3.2.2
   Adenylosuccinate <-> AMP + Fumarate  (cytosol)
   Genes: ful:C4N20_06985

18. 10-Formyltetrahydrofolate:5'-phosphoribosyl-5-amino-4-, EC 2.1.2.3
   10-Formyltetrahydrofolate + AICAR <-> FAICAR + Tetrahydrofolate  (cytosol)
   Genes: ful:C4N20_13435

19. Phosphoribosylglycinamide Formyltransferase, EC 2.1.2.2
   10-Formyltetrahydrofolate + GAR <-> H+ + Tetrahydrofolate + N-Formyl-GAR  (cytosol)
   Genes: ful:C4N20_13430

20. Phosphoribosylformylglycinamidine Synthase, EC 6.3.5.3
   N-Formyl-GAR + H2O + ATP + L-Glutamine -> 5'-Phosphoribosylformylglycinamidine + ADP + Phosphate + L-Glutamate + H+  (cytosol)
   Genes: hco:LOKO_01542 or ful:C4N20_13405

21. Phosphoribosylformylglycinamidine Cyclo-Ligase, EC 6.3.3.1
   ATP + 5'-Phosphoribosylformylglycinamidine <-> AIR + ADP + Phosphate + H+  (cytosol)
   Genes: bpro:PMF13cell1_05378 or ful:C4N20_13425

22. IMP 1,2-hydrolase (decyclizing), EC 2.1.2.3, 3.5.4.10
   FAICAR -> H2O + IMP  (cytosol)
   Genes: ful:C4N20_13435

23. IMP dehydrogenase, EC 1.1.1.205
   H2O + NAD + IMP <-> NADH + H+ + XMP  (cytosol)
   Genes: pyn:PNA2_0926 or bcel:BcellWH2_01895 or mol:YLM1_0624 or ful:C4N20_07690

24. Gmp Synthetase, EC 6.3.4.1, 6.3.5.2
   ATP + NH3 + XMP -> PPi + AMP + 3 H+ + GMP  (cytosol)
   Genes: ful:C4N20_15565

25. Guanylate Kinase, EC 2.7.4.8
   ATP + H+ + GMP <-> ADP + GDP  (cytosol)
   Genes: ful:C4N20_05285

26. 5'-AMP nucleotidase, EC 3.1.3.5
   H2O + GMP <-> Guanosine + Phosphate  (cytosol)
   Genes: ful:C4N20_04065 or vpn:A21D_00711

27. GMP synthase, EC 6.3.5.2
   H2O + ATP + L-Glutamine + XMP -> PPi + AMP + L-Glutamate + 3 H+ + GMP  (cytosol)
   Genes: ful:C4N20_15565

28. Xanthosine 5'-Phosphate Phosphohydrolase, EC 3.1.3.5
   H2O + XMP -> Xanthosine + Phosphate  (cytosol)
   Genes: ful:C4N20_04065 or vpn:A21D_00711

29. 5'-AMP nucleotidase, EC 3.1.3.5, 3.1.3.99
   H2O + IMP <-> Inosine + Phosphate  (cytosol)
   Genes: ful:C4N20_04065 or vpn:A21D_00711

30. ADENYLOSUCCINATE-SYNTHASE-RXN, EC 6.3.4.4
   GTP + L-Aspartate + IMP -> Phosphate + GDP + 2 H+ + Adenylosuccinate  (cytosol)
   Genes: ful:C4N20_09445

31. Diphosphate 5-Phospho-Alpha-D-Ribosyltransferase, EC 2.4.2.22, 2.4.2.7, 2.4.2.8
   PRPP + Guanine -> GMP + PPi + H+  (cytosol)
   Genes: syf:Synpcc7942_2454 or ful:C4N20_14800 or ful:C4N20_12075 or ful:C4N20_16310

32. 1-(5'-Phosphoribosyl)-5-Amino-4-Imidazolecarboxamide:Pyrophosphate Phosphoribosyltransferase, EC 2.4.2.7
   5-Amino-4-imidazolecarboxyamide + PRPP -> AICAR + PPi + H+  (cytosol)
   Genes: syf:Synpcc7942_2454 or ful:C4N20_16310

33. 2'-Deoxyinosine-5'-triphosphate pyrophosphohydrolase, EC 3.6.1.-, 3.6.1.19
   dITP + H2O -> dIMP + PPi + 2 H+  (cytosol)
   Genes: pbq:C3V37_07720 or ntr:B0W44_04475 or cst:CLOST_0588 or ful:C4N20_02265

34. XTP pyrophosphohydrolase, EC 3.6.1.-, 3.6.1.19, 3.6.1.66
   XTP + H2O -> XMP + PPi + 2 H+  (cytosol)
   Genes: pbq:C3V37_07720 or ntr:B0W44_04475 or cst:CLOST_0588 or ful:C4N20_02265

35. GTP diphosphohydrolase (diphosphate-forming), EC 3.6.1.19, 3.6.1.8
   H2O + GTP -> PPi + 2 H+ + GMP  (cytosol)
   Genes: pbq:C3V37_07720 or ntr:B0W44_04475 or cst:CLOST_0588 or ebg:FAI37_11270 or ful:C4N20_02265

36. Inosine 5'-triphosphate pyrophosphohydrolase, EC 3.6.1.-, 3.6.1.19, 3.6.1.8
   ITP + H2O -> IMP + PPi + 2 H+  (cytosol)
   Genes: pbq:C3V37_07720 or ntr:B0W44_04475 or cst:CLOST_0588 or ebg:FAI37_11270 or ful:C4N20_02265

37. Sulfate Adenylyltransferase, EC 2.7.7.4
   APS + PPi -> Sulfate + ATP  (cytosol)
   Genes: aoz:HUE56_19560 or min:Minf_1880 or chel:AL346_24295 or rpe:RPE_1761 or pmob:HG718_01310 or cpat:CLPA_c35200 or rpd:RPD_1153

38. Adenylylsulfate Kinase, EC 2.7.1.25
   ATP + APS <-> 3-phosphoadenylylsulfate + ADP + H+  (cytosol)
   Genes: aoz:HUE56_19560 or min:Minf_1880 or chel:AL346_24295 or rpe:RPE_1761 or pmob:HG718_01310 or cpat:CLPA_c35200 or rpd:RPD_1153

39. 5-carboxyamino-1-(5-phospho-D-ribosyl)imidazole carboxymutase, EC 5.4.99.18
   5'-Phosphoribosyl-4-carboxy-5-aminoimidazole -> 5-phosphoribosyl-5-carboxyaminoimidazole + H+  (cytosol)
   Genes: fva:FV113G1_17650 or thy:A3L12_03135

40. Adp-Ribose Pyrophosphatase, EC 3.6.1.-, 3.6.1.13, 3.6.1.21
   ADPribose + H2O -> AMP + 2 H+ + ribose-5-phosphate  (cytosol)
   Genes: ful:C4N20_05005 or ful:C4N20_12705

41. Adenylokinase, EC 2.7.4.3
   ATP + AMP + H+ <-> 2 ADP  (cytosol)
   Genes: ful:C4N20_06785

42. Glutamine Ribosylpyrophosphate 5-Phosphate Amidotransferase, EC 2.4.2.14
   H2O + L-Glutamine + PRPP -> 5-Phosphoribosylamine + PPi + L-Glutamate + H+  (cytosol)
   Genes: ful:C4N20_13420

43. Phosphoribosylglycinamide Synthetase, EC 6.3.4.13
   ATP + Glycine + 5-Phosphoribosylamine -> ADP + Phosphate + H+ + GAR  (cytosol)
   Genes: aae:aq_742 or ful:C4N20_13440

44. Gtp Diphosphokinase, EC 2.7.6.5
   ATP + GTP <-> AMP + 2 H+ + Guanosine 5'-triphosphate,3'-diphosphate  (cytosol)
   Genes: ful:C4N20_13460 or ful:C4N20_16305

45. Guanosine-5'-Triphosphate,3'-Diphosphate Pyrophosphatase, EC 3.6.1.11, 3.6.1.40
   Guanosine 5'-triphosphate,3'-diphosphate + H2O -> Guanosine 3',5'-bis(diphosphate) + Phosphate + H+  (cytosol)
   Genes: tid:Thein_0147 or tav:G4V39_10830 or ful:C4N20_10850

46. Guanosine-3',5'-bis(diphosphate) 3'-pyrophosphohydrolase, EC 3.1.7.2
   H2O + Guanosine 3',5'-bis(diphosphate) -> PPi + GDP  (cytosol)
   Genes: ful:C4N20_16305

47. 5'-Nucleotidase, EC 3.1.3.5
   H2O + AMP -> Adenosine + Phosphate  (cytosol)
   Genes: ful:C4N20_04065 or vpn:A21D_00711

48. Purine Nucleoside Phosphorylase, EC 2.4.2.1
   Phosphate + Adenosine <-> Adenine + Ribose 1-phosphate  (cytosol)
   Genes: ful:C4N20_07555

49. ADENPRIBOSYLTRAN-RXN, EC 2.4.2.7, 2.4.2.8
   PRPP + Adenine -> PPi + AMP + H+  (cytosol)
   Genes: syf:Synpcc7942_2454 or ful:C4N20_12075 or ful:C4N20_16310

50. Adenine aminohydrolase, EC 3.5.4.2
   H2O + H+ + Adenine <-> NH3 + HYXN  (cytosol)
   Genes: ful:C4N20_11030 or ful:C4N20_03830

51. Hypoxanthine Phosphoribosyltransferase, EC 2.4.2.8
   HYXN + PRPP -> PPi + H+ + IMP  (cytosol)
   Genes: ful:C4N20_12075

52. Hypoxanthine:Nad+ Oxidoreductase, EC 1.17.1.4
   H2O + NAD + HYXN <-> NADH + H+ + XAN  (cytosol)
   Genes: bsu:BSU32500 or azl:AZL_c04690 or mta:Moth_1999

53. Xmp:Pyrophosphate Phosphoribosyltransferase, EC 2.4.2.22, 2.4.2.8
   XAN + PRPP -> PPi + H+ + XMP  (cytosol)
   Genes: ful:C4N20_14800 or ful:C4N20_12075

54. Xanthine Dehydrogenase, EC 1.1.1.204, 1.17.1.4
   H2O + NAD + XAN <-> Urate + NADH + H+  (cytosol)
   Genes: bsu:BSU32500 or azl:AZL_c04690 or mta:Moth_1999

55. Urate,Nadh:Oxygen Oxidoreductase (5-Hydroxyisourate Forming), EC 1.14.13.113
   NADH + O2 + H+ + Urate -> 5-Hydroxyisourate + H2O + NAD  (cytosol)
   Genes: kgy:EHF36_08190

56. Xanthosine:Orthophosphate Ribosyltransferase, EC 2.4.2.-, 2.4.2.1
   XAN + Ribose 1-phosphate -> Phosphate + Xanthosine  (cytosol)
   Genes: ful:C4N20_07555

57. Inosine:Phosphate Alpha-D-Ribosyltransferase, EC 2.4.2.1, 2.4.2.15
   HYXN + Ribose 1-phosphate -> Phosphate + Inosine  (cytosol)
   Genes: ful:C4N20_07555

58. Deoxyinosine:orthophosphate ribosyltransferase, EC 2.4.2.1, 2.4.2.4
   HYXN + deoxyribose-1-phosphate -> Deoxyinosine + Phosphate  (cytosol)
   Genes: ful:C4N20_07555

59. Deoxyadenosine:orthophosphate ribosyltransferase, EC 2.4.2.1
   Adenine + deoxyribose-1-phosphate -> Phosphate + Deoxyadenosine  (cytosol)
   Genes: ful:C4N20_07555

60. Purine Nucleoside Phosphorylase, EC 2.4.2.1, 2.4.2.15
   Guanine + Ribose 1-phosphate -> Phosphate + Guanosine  (cytosol)
   Genes: ful:C4N20_07555

61. 2'-Deoxyadenosine 5'-monophosphate phosphohydrolase, EC 3.1.3.5
   H2O + dAMP -> Deoxyadenosine + Phosphate  (cytosol)
   Genes: ful:C4N20_04065 or vpn:A21D_00711 or ful:C4N20_01965

62. APS:ATP adenylyltransferase, EC 2.7.7.53
   ATP + APS -> AppppA + Sulfate + H+  (cytosol)
   Genes: pyn:PNA2_1521

63. ADP:ATP adenylyltransferase, EC 2.7.7.53
   ATP + ADP -> Phosphate + H+ + AppppA  (cytosol)
   Genes: pyn:PNA2_1521

64. Allantoate deiminase, EC 3.5.3.9
   Allantoate + H2O + 2 H+ <-> Ureidoglycine + CO2 + NH3  (cytosol)
   Genes: ful:C4N20_15285

65. Deoxyguanosine:orthophosphate ribosyltransferase, EC 2.4.2.1, 2.4.2.4
   Guanine + deoxyribose-1-phosphate -> Phosphate + Deoxyguanosine  (cytosol)
   Genes: ful:C4N20_07555

66. ATP Pyrophosphatase, EC 3.6.1.8
   H2O + ATP -> PPi + AMP + 2 H+  (cytosol)
   Genes: ebg:FAI37_11270

67. 2',3'-Cyclic GMP 3'-nucleotidohydrolase, EC 3.1.4.16
   2',3'-Cyclic GMP + H2O <-> Gp + H+  (cytosol)
   Genes: vpn:A21D_00711

68. 3'-nucleotidase (GMP), EC 3.1.3.6
   H2O + Gp -> Phosphate + Guanosine  (cytosol)
   Genes: vpn:A21D_00711

69. 2',3'-Cyclic AMP 3'-nucleotidohydrolase, EC 3.1.4.16
   2',3'-Cyclic AMP + H2O <-> 3'-AMP + H+  (cytosol)
   Genes: vpn:A21D_00711

70. 3'-Adenosine monophosphate phosphohydrolase, EC 3.1.3.6
   H2O + 3'-AMP -> Phosphate + Adenosine  (cytosol)
   Genes: vpn:A21D_00711

Genes: arp:NIES39_A07050, ant:Arnit_0111, dwd:DSCW_13720, emx:FKV68_21460, lep:Lepto7376_4199, mtun:MTUNDRAET4_3141, bof:FQV39_14950, sok:D0B54_20820, ter:Tery_3412, lfs:HFV01_24045, ful:C4N20_00715, saf:SULAZ_1426, cfm:BJL90_02685, aaxa:NCTC10138_00241, ful:C4N20_03675, ccu:Ccur_11220, cthd:CDO33_11130, ebg:FAI37_11270, ful:C4N20_07850, pro:HMPREF0669_00685, ful:C4N20_01385, ful:C4N20_07845, ful:C4N20_11795, ful:C4N20_13415, syf:Synpcc7942_2454, ful:C4N20_12075, ful:C4N20_16310, ful:C4N20_14800, pbq:C3V37_07720, ntr:B0W44_04475, cst:CLOST_0588, ful:C4N20_02265, ful:C4N20_05285, aoz:HUE56_19560, min:Minf_1880, chel:AL346_24295, rpe:RPE_1761, pmob:HG718_01310, cpat:CLPA_c35200, rpd:RPD_1153, coa:DR71_408, bcep:APZ15_00265, ful:C4N20_15565, tid:Thein_0147, tav:G4V39_10830, ful:C4N20_10850, ful:C4N20_13435, fva:FV113G1_17650, thy:A3L12_03135, ful:C4N20_05005, ful:C4N20_12705, ful:C4N20_06785, ful:C4N20_13090, ful:C4N20_05140, ful:C4N20_06985, hco:LOKO_01542, ful:C4N20_13405, ful:C4N20_13430, bsu:BSU32500, azl:AZL_c04690, mta:Moth_1999, ful:C4N20_13420, pyn:PNA2_0926, bcel:BcellWH2_01895, mol:YLM1_0624, ful:C4N20_07690, aae:aq_742, ful:C4N20_13440, ful:C4N20_11030, ful:C4N20_03830, ful:C4N20_13460, ful:C4N20_16305, ful:C4N20_04065, vpn:A21D_00711, ful:C4N20_01965, eio:H9L01_08020, mel:Metbo_0964, bpro:PMF13cell1_05378, ful:C4N20_13425, kgy:EHF36_08190, pyn:PNA2_1521, ful:C4N20_15285, ful:C4N20_07555, ful:C4N20_09445